Glyoxylate and dicarboxylate metabolism in Saccharomyces cerevisiae (strain ATCC 204508 / S288c)
Subsystem of Path2Models BMID000000141353, a genome-scale metabolic model of Saccharomyces cerevisiae (strain ATCC 204508 / S288c). It holds 21 reactions and 46 genes.
The model assigns no subsystems; reactions are grouped by the KEGG pathway of their KEGG reaction, so a group may be only a fragment of its pathway. Arrows are two-way because the pipeline did not curate directions.

1. isocitrate hydro-lyase (cis-aconitate-forming), EC 4.2.1.3
   H2O + cis-aconitate(3-) <-> isocitrate(3-)  (intracellular)
   Genes: ACO2 or ACO1
   KEGG R01900

2. isocitrate glyoxylate-lyase (succinate-forming), EC 4.1.3.1
   isocitrate(3-) <-> succinate(2-) + glyoxylate  (intracellular)
   Genes: ICL1 or ICL2
   KEGG R00479

3. L-Serine:glyoxylate aminotransferase, EC 2.6.1.45
   L-serine + glyoxylate <-> glycine + 3-hydroxypyruvate  (intracellular)
   Genes: AGX1 or SHM1 or SHM2
   KEGG R00588

4. 5,10-Methylenetetrahydrofolate:glycine hydroxymethyltransferase, EC 2.1.2.1
   (6R)-5,10-methylenetetrahydrofolate + H2O + glycine <-> L-serine + (6S)-5,6,7,8-tetrahydrofolate  (intracellular)
   Genes: SHM1 or SHM2 or GCV1 or MetaCyc_YLR058C_MONOMER or MetaCyc_YBR263W_MONOMER
   KEGG R00945

5. glycine synthase, EC 1.4.4.2, 1.8.1.4, 2.1.2.10
   glycine + (6S)-5,6,7,8-tetrahydrofolate + NAD(+) <-> NADH(2-) + CO(2) + NH4(+) + (6R)-5,10-methylenetetrahydrofolate  (intracellular)
   Genes: GCV3 or GCV1 or MetaCyc_GCVH_MONOMER or MetaCyc_YDR019C_MONOMER or MetaCyc_YMR189W_MONOMER or MetaCyc_YFL018C_MONOMER
   KEGG R01221

6. Formate:NAD+ oxidoreductase, EC 1.2.1.2
   formate + NAD(+) <-> NADH(2-) + CO(2)  (intracellular)
   Genes: FDH1 or MetaCyc_YOR388C_MONOMER
   KEGG R00519

7. (S)-malate:NAD+ oxidoreductase, EC 1.1.1.299, 1.1.1.37, 1.1.1.38
   H(+) + NADH(2-) + oxaloacetate <-> NAD(+) + (S)-malate  (intracellular)
   Genes: MDH3 or MDH1 or MDH2 or MetaCyc_YDL078C_MONOMER or MetaCyc_YKL085W_MONOMER or MetaCyc_YOL126C_MONOMER
   KEGG R00342

8. acetyl-CoA:glyoxylate C-acetyltransferase (thioester-hydrolysing, carboxymethyl-forming), EC 2.3.3.9, 4.1.3.2
   H2O + acetyl-CoA(4-) + glyoxylate <-> H(+) + CoA + (S)-malate  (intracellular)
   Genes: DAL7 or MLS1 or MetaCyc_YNL117W_MONOMER or MetaCyc_YIR031C_MONOMER
   KEGG R00472

9. Glycolate:NAD+ oxidoreductase, EC 1.1.1.26, 1.1.1.29, 1.1.1.79
   H(+) + NADH(2-) + glyoxylate <-> glycolate + NAD(+)  (intracellular)
   Genes: MetaCyc_G3O_33268_MONOMER
   KEGG R00717

10. glycolate:NADP+ oxidoreductase, EC 1.1.1.26, 1.1.1.79
   H(+) + NADPH + glyoxylate <-> glycolate + NADP(+)  (intracellular)
   Genes: MetaCyc_G3O_33268_MONOMER
   KEGG R00465

11. L-Glutamate:ammonia ligase (ADP-forming), EC 6.3.1.2
   H(+) + L-glutamine zwitterion + ADP + phosphate <-> NH4(+) + ATP + L-glutamate  (intracellular)
   Genes: GLN1 or MetaCyc_YPR035W_MONOMER
   KEGG R00253

12. Glycine:2-oxoglutarate aminotransferase, EC 2.6.1.4, 2.6.1.44
   2-oxoglutarate + glycine <-> glyoxylate + L-glutamate  (intracellular)
   Genes: AGX1
   KEGG R00372

13. 10-Formyltetrahydrofolate amidohydrolase, EC 3.5.1.10
   H2O + 10-formyltetrahydrofolate(2-) <-> H(+) + formate + (6S)-5,6,7,8-tetrahydrofolate  (intracellular)
   KEGG R00944

14. N-Formyl-L-kynurenine amidohydrolase, EC 3.5.1.9
   H(+) + L-kynurenine zwitterion + formate <-> N-formyl-L-kynurenine zwitterion + H2O  (intracellular)
   Genes: BNA7
   KEGG R01959

15. citrate hydro-lyase (cis-aconitate-forming), EC 4.2.1.3, 4.2.1.4
   H2O + cis-aconitate(3-) <-> citrate  (intracellular)
   Genes: ACO2 or ACO1 or MetaCyc_YLR304C_MONOMER or MetaCyc_YJL200C_MONOMER
   KEGG R01325

16. acetyl-CoA:oxaloacetate C-acetyltransferase (thioester-hydrolysing), EC 2.3.3.1, 2.3.3.3, 4.1.3.7
   H2O + acetyl-CoA(4-) + oxaloacetate <-> H(+) + CoA + citrate  (intracellular)
   Genes: CIT2 or CIT1 or CIT3 or MetaCyc_YPR001W_MONOMER or MetaCyc_YNR001C_MONOMER or MetaCyc_YCR005C_MONOMER
   KEGG R00351

17. Acetyl-CoA:acetyl-CoA C-acetyltransferase, EC 2.3.1.16, 2.3.1.9
   CoA + acetoacetyl-CoA(4-) <-> 2 acetyl-CoA(4-)  (intracellular)
   Genes: ERG10
   KEGG R00238

18. ATP:(R)-glycerate 3-phosphotransferase, EC 2.7.1.31
   H(+) + 3-phospho-D-glycerate + ADP <-> D-glycerate + ATP  (intracellular)
   Genes: TDA10
   KEGG R01514

19. D-Ribulose 1,5-bisphosphate oxygenase, EC 4.1.1.-, 4.1.1.39
   2 H(+) + 3-phospho-D-glycerate + 2-phosphonatoglycolate(3-) <-> D-ribulose 1,5-bisphosphate(4-) + dioxygen  (intracellular)
   Genes: YDL086W
   KEGG R03140

20. hydrogen-peroxide:hydrogen-peroxide oxidoreductase, EC 1.11.1.21, 1.11.1.6
   2 H2O + dioxygen <-> 2 hydrogen peroxide  (intracellular)
   Genes: CTA1 or CTT1 or MetaCyc_YGR088W_MONOMER or MetaCyc_YDR256C_MONOMER
   KEGG R00009

21. (3R)-3-Hydroxybutanoyl-CoA hydro-lyase, EC 1.1.1.36, 4.2.1.55
   H2O + crotonoyl-CoA(4-) <-> (R)-3-hydroxybutanoyl-CoA(4-)  (intracellular)
   KEGG R03027